Organism: Mus musculus
Category: Metabolic
Propagated by homology from PW033234

## Description
A triglyceride (TG, triacylglycerol, TAG, or triacylglyceride) is an ester derived from glycerol and three fatty acids. Triglycerides are the main constituents of body fat in humans and other animals, as well as vegetable fat. They are also present in the blood to enable the bidirectional transference of adipose fat and blood glucose from the liver, and are a major component of human skin oils. (Wikipedia) De novo biosynthesis of triglycerides is also known as the phosphatidic acid pathway, and it is mainly associated with the liver and adipose tissue. All membrane-localized enzymes are coloured dark green in the image. First, dihydroxyacetone phosphate (or glycerone phosphate) from glycolysis is used by the cytosolic enzyme glycerol-3-phosphate dehydrogenase [NAD(+)] to synthesize sn-glycerol 3-phosphate. Second, the mitochondrial outer membrane enzyme glycerol-3-phosphate acyltransferase esterifies an acyl-group to the sn-1 position of sn-glycerol 3-phosphate to form 1-acyl-sn-glycerol 3-phosphate (lysophosphatidic acid or LPA). The next three steps are localized to the endoplasmic reticulum membrane. The enzyme 1-acyl-sn-glycerol-3-phosphate acyltransferase converts LPA into phosphatidic acid (1,2-diacyl-sn-glycerol 3-phosphate) by esterifying an acyl-group to the sn-2 position of the glycerol backbone. Next, magnesium-dependent phosphatidate phosphatase catalyzes the conversion of phosphatidic acid into diacylglycerol. Last, the enzyme diacylglycerol O-acyltransferase synthesizes triacylglycerol from diacylglycerol and a fatty acyl-CoA.

## Reactions among these elements
1. Dihydroxyacetone phosphate + NADH => Glycerol 3-phosphate + NAD; enzyme: Glycerol-3-phosphate dehydrogenase [NAD(+)], cytoplasmic (Gpd1)
2. Decanoyl-CoA + Glycerol 3-phosphate => Coenzyme A + LysoPA(10:0/0:0); enzyme: Glycerol-3-phosphate acyltransferase (Gpam), glycerol-3-phosphate acyltransferase
3. LysoPA(10:0/0:0) + Isoheneicosanoyl-CoA => Coenzyme A + PA(10:0/i-21:0); enzyme: 1-Acyl-sn-glycerol-3-phosphate acyltransferase (Agpat2)
4. PA(10:0/i-21:0) + Water => DG(10:0/i-21:0/0:0) + Phosphate; enzyme: Phosphatidate phosphatase (Lpin1)
5. DG(10:0/i-21:0/0:0) + Anteisotridecanoyl-CoA => TG(10:0/i-21:0/a-13:0) + Coenzyme A; enzyme: Diacylglycerol O-acyltransferase

## Proteins
Glycerol-3-phosphate dehydrogenase [NAD(+)], cytoplasmic (Gpd1, P13707); Glycerol-3-phosphate dehydrogenase [NAD(+)], cytoplasmic (Gpd1, Q5DTS5); Glycerol-3-phosphate acyltransferase; 1-acyl-sn-glycerol-3-phosphate acyltransferase

## Genes in the diagram
Gpam, Agpat1, Lpin1, Dgat1

## Metabolites
Anteisotridecanoyl-CoA; Coenzyme A; Decanoyl-CoA; DG(10:0/i-21:0/0:0); Dihydroxyacetone phosphate; Glycerol 3-phosphate; Hydrogen Ion; Isoheneicosanoyl-CoA; LysoPA(10:0/0:0); NAD; NADH; PA(10:0/i-21:0); Phosphate; TG(10:0/i-21:0/a-13:0); Water

Pathway: De Novo Triacylglycerol Biosynthesis TG(10:0/i-21:0/a-13:0) (PW141524)